# Biosynthesis of secondary metabolites - Megasphaera massiliensis (part 1 of 2)
KEGG pathway mmax01110
Organism: Megasphaera massiliensis (Prokaryotes > Bacteria > other Bacillota > Megasphaera)
The steps and any description are KEGG's general ones. This genome's genes are matched to them by orthology.
Class: Pathway map

[Lysine biosynthesis, DAP aminotransferase pathway, aspartate => lysine (module M00527, complete in this genome)]
(1) L-Aspartate <=> 4-Phospho-L-aspartate. ATP + L-Aspartate <=> ADP + 4-Phospho-L-aspartate (R00480, EC 2.7.2.4). Catalysed by aspartate kinase: LCQ47_11910.
(2) 4-Phospho-L-aspartate <=> L-Aspartate 4-semialdehyde. L-Aspartate 4-semialdehyde + Orthophosphate + NADP+ <=> 4-Phospho-L-aspartate + NADPH + H+ (R02291, EC 1.2.1.11). Catalysed by aspartate-semialdehyde dehydrogenase: LCQ47_04610.
(3) L-Aspartate 4-semialdehyde <=> (2S,4S)-4-Hydroxy-2,3,4,5-tetrahydrodipicolinate. L-Aspartate 4-semialdehyde + Pyruvate <=> (2S,4S)-4-Hydroxy-2,3,4,5-tetrahydrodipicolinate + H2O (R10147, EC 4.3.3.7). Catalysed by 4-hydroxy-tetrahydrodipicolinate synthase: dapA (LCQ47_04605), dapA (LCQ47_08635).
(4) (2S,4S)-4-Hydroxy-2,3,4,5-tetrahydrodipicolinate <=> 2,3,4,5-Tetrahydrodipicolinate. 2,3,4,5-Tetrahydrodipicolinate + NAD+ + H2O <=> (2S,4S)-4-Hydroxy-2,3,4,5-tetrahydrodipicolinate + NADH + H+ (R04198, EC 1.17.1.8). Catalysed by 4-hydroxy-tetrahydrodipicolinate reductase: dapB (LCQ47_04615). Alternatively: 2,3,4,5-Tetrahydrodipicolinate + NADP+ + H2O <=> (2S,4S)-4-Hydroxy-2,3,4,5-tetrahydrodipicolinate + NADPH + H+ (R04199, EC 1.17.1.8). Catalysed by 4-hydroxy-tetrahydrodipicolinate reductase: dapB.
(5) 2,3,4,5-Tetrahydrodipicolinate <=> LL-2,6-Diaminoheptanedioate. LL-2,6-Diaminoheptanedioate + 2-Oxoglutarate <=> 2,3,4,5-Tetrahydrodipicolinate + L-Glutamate + H2O (R07613, EC 2.6.1.83). Catalysed by LL-diaminopimelate aminotransferase: LCQ47_10275.
(6) LL-2,6-Diaminoheptanedioate <=> meso-2,6-Diaminoheptanedioate (R02735, EC 5.1.1.7). Catalysed by diaminopimelate epimerase: dapF (LCQ47_07730).
(7) meso-2,6-Diaminoheptanedioate <=> L-Lysine. meso-2,6-Diaminoheptanedioate <=> L-Lysine + CO2 (R00451, EC 4.1.1.20). Catalysed by diaminopimelate decarboxylase: LCQ47_10860.

[Tryptophan biosynthesis, chorismate => tryptophan (module M00023, complete in this genome)]
(1) Chorismate <=> Anthranilate. Chorismate + Ammonia <=> Anthranilate + Pyruvate + H2O (R00985, EC 4.1.3.27). Catalysed by anthranilate synthase component I: LCQ47_09400; anthranilate synthase component II: LCQ47_09405. Alternatively: Chorismate + L-Glutamine <=> Anthranilate + Pyruvate + L-Glutamate (R00986, EC 4.1.3.27). Catalysed by anthranilate synthase component I: LCQ47_09400; anthranilate synthase component II: LCQ47_09405.
(2) Anthranilate <=> N-(5-Phospho-D-ribosyl)anthranilate. N-(5-Phospho-D-ribosyl)anthranilate + Diphosphate <=> Anthranilate + 5-Phospho-alpha-D-ribose 1-diphosphate (R01073, EC 2.4.2.18). Catalysed by anthranilate phosphoribosyltransferase: trpD (LCQ47_05245), trpD (LCQ47_09410).
(3) N-(5-Phospho-D-ribosyl)anthranilate <=> 1-(2-Carboxyphenylamino)-1-deoxy-D-ribulose 5-phosphate (R03509, EC 5.3.1.24). Catalysed by phosphoribosylanthranilate isomerase: LCQ47_09420.
(4) 1-(2-Carboxyphenylamino)-1-deoxy-D-ribulose 5-phosphate <=> Indoleglycerol phosphate. 1-(2-Carboxyphenylamino)-1-deoxy-D-ribulose 5-phosphate <=> Indoleglycerol phosphate + CO2 + H2O (R03508, EC 4.1.1.48). Catalysed by indole-3-glycerol phosphate synthase: trpC (LCQ47_09415).
(5) Indoleglycerol phosphate <=> L-Tryptophan. L-Serine + Indoleglycerol phosphate <=> L-Tryptophan + D-Glyceraldehyde 3-phosphate + H2O (R02722, EC 4.2.1.20). Catalysed by tryptophan synthase alpha chain: trpA (LCQ47_09430); tryptophan synthase beta chain: trpB (LCQ47_09425).

[Threonine biosynthesis, aspartate => homoserine => threonine (module M00018, complete in this genome)]
(1) L-Aspartate <=> 4-Phospho-L-aspartate. Reaction R00480 (LCQ47_11910), as in step 1 of module M00527.
(2) 4-Phospho-L-aspartate <=> L-Aspartate 4-semialdehyde. Reaction R02291 (LCQ47_04610), as in step 2 of module M00527.
(3) L-Aspartate 4-semialdehyde <=> L-Homoserine. L-Homoserine + NAD+ <=> L-Aspartate 4-semialdehyde + NADH + H+ (R01773, EC 1.1.1.3). Catalysed by homoserine dehydrogenase: LCQ47_10165. Alternatively: L-Homoserine + NADP+ <=> L-Aspartate 4-semialdehyde + NADPH + H+ (R01775, EC 1.1.1.3). Catalysed by homoserine dehydrogenase: LCQ47_10165.
(4) L-Homoserine <=> O-Phospho-L-homoserine. ATP + L-Homoserine <=> ADP + O-Phospho-L-homoserine (R01771, EC 2.7.1.39). Catalysed by homoserine kinase: thrB (LCQ47_10170).
(5) O-Phospho-L-homoserine <=> L-Threonine. O-Phospho-L-homoserine + H2O <=> L-Threonine + Orthophosphate (R01466, EC 4.2.3.1). Catalysed by threonine synthase: thrC (LCQ47_01605).

[Leucine biosynthesis, 2-oxoisovalerate => 2-oxoisocaproate (module M00432, complete in this genome)]
(1) 3-Methyl-2-oxobutanoic acid + Acetyl-CoA <=> alpha-Isopropylmalate. alpha-Isopropylmalate + CoA <=> Acetyl-CoA + 3-Methyl-2-oxobutanoic acid + H2O (R01213, EC 2.3.3.13). Catalysed by 2-isopropylmalate synthase: LCQ47_00740.
(2) alpha-Isopropylmalate <=> (2R,3S)-3-Isopropylmalate. alpha-Isopropylmalate <=> 2-Isopropylmaleate + H2O (R03968, EC 4.2.1.33). Catalysed by 3-isopropylmalate/(R)-2-methylmalate dehydratase large subunit: leuC (LCQ47_00745), LCQ47_06420; 3-isopropylmalate/(R)-2-methylmalate dehydratase small subunit: LCQ47_00750, leuD (LCQ47_06425). Then: (2R,3S)-3-Isopropylmalate <=> 2-Isopropylmaleate + H2O (R04001, EC 4.2.1.33). Catalysed by 3-isopropylmalate/(R)-2-methylmalate dehydratase large subunit: leuC, LCQ47_06420; 3-isopropylmalate/(R)-2-methylmalate dehydratase small subunit: LCQ47_00750, leuD.
(3) (2R,3S)-3-Isopropylmalate => 4-Methyl-2-oxopentanoate. (2R,3S)-3-Isopropylmalate + NAD+ <=> (2S)-2-Isopropyl-3-oxosuccinate + NADH + H+ (R04426, EC 1.1.1.85). Catalysed by 3-isopropylmalate dehydrogenase: leuB (LCQ47_00755). Then: 4-Methyl-2-oxopentanoate + CO2 <=> (2S)-2-Isopropyl-3-oxosuccinate (R01652). Non-enzymatic.

[dTDP-L-Rha biosynthesis, Glc-1P => dTDP-L-Rha (module M00793, complete in this genome)]
(1) D-Glucose 1-phosphate <=> dTDP-glucose. dTTP + D-Glucose 1-phosphate <=> Diphosphate + dTDP-glucose (R02328, EC 2.7.7.24). Catalysed by glucose-1-phosphate thymidylyltransferase: rfbA (LCQ47_02880).
(2) dTDP-glucose <=> dTDP-4-oxo-6-deoxy-D-glucose. dTDP-glucose <=> dTDP-4-oxo-6-deoxy-D-glucose + H2O (R06513, EC 4.2.1.46). Catalysed by dTDP-glucose 4,6-dehydratase: rfbB (LCQ47_02875).
(3) dTDP-4-oxo-6-deoxy-D-glucose <=> dTDP-4-dehydro-beta-L-rhamnose (R06514, EC 5.1.3.13). Catalysed by dTDP-4-dehydrorhamnose 3,5-epimerase: rfbC (LCQ47_02865).
(4) dTDP-4-dehydro-beta-L-rhamnose <=> dTDP-L-rhamnose. dTDP-L-rhamnose + NADP+ <=> dTDP-4-dehydro-beta-L-rhamnose + NADPH + H+ (R02777, EC 1.1.1.133). Catalysed by dTDP-4-dehydrorhamnose reductase: rfbD (LCQ47_02870).

[Cysteine biosynthesis, serine => cysteine (module M00021, complete in this genome)]
(1) L-Serine <=> O-Acetyl-L-serine. L-Serine + Acetyl-CoA <=> O-Acetyl-L-serine + CoA (R00586, EC 2.3.1.30). Catalysed by serine O-acetyltransferase: cysE (LCQ47_06935).
(2) O-Acetyl-L-serine + Hydrogen sulfide <=> L-Cysteine. O-Acetyl-L-serine + Hydrogen sulfide <=> L-Cysteine + Acetate (R00897, EC 2.5.1.47). Catalysed by cysteine synthase: cysK (LCQ47_01105), cysK (LCQ47_06940).

[Histidine biosynthesis, PRPP => histidine (module M00026, partly present)]
(1) 5-Phospho-alpha-D-ribose 1-diphosphate <=> 1-(5-Phospho-D-ribosyl)-ATP. 1-(5-Phospho-D-ribosyl)-ATP + Diphosphate <=> ATP + 5-Phospho-alpha-D-ribose 1-diphosphate (R01071, EC 2.4.2.17). Catalysed by ATP phosphoribosyltransferase: hisG (LCQ47_09565); ATP phosphoribosyltransferase regulatory subunit: LCQ47_09560.
(2) 1-(5-Phospho-D-ribosyl)-ATP <=> Phosphoribosyl-AMP. 1-(5-Phospho-D-ribosyl)-ATP + H2O <=> Phosphoribosyl-AMP + Diphosphate (R04035, EC 3.6.1.31). Catalysed by phosphoribosyl-AMP cyclohydrolase / phosphoribosyl-ATP pyrophosphohydrolase: hisIE (LCQ47_09600).
(3) Phosphoribosyl-AMP <=> 5-(5-Phospho-D-ribosylaminoformimino)-1-(5-phosphoribosyl)-imidazole-4-carboxamide. Phosphoribosyl-AMP + H2O <=> 5-(5-Phospho-D-ribosylaminoformimino)-1-(5-phosphoribosyl)-imidazole-4-carboxamide (R04037, EC 3.5.4.19). Catalysed by phosphoribosyl-AMP cyclohydrolase / phosphoribosyl-ATP pyrophosphohydrolase: hisIE.
(4) 5-(5-Phospho-D-ribosylaminoformimino)-1-(5-phosphoribosyl)-imidazole-4-carboxamide <=> N-(5'-Phospho-D-1'-ribulosylformimino)-5-amino-1-(5''-phospho-D-ribosyl)-4-imidazolecarboxamide (R04640, EC 5.3.1.16). Catalysed by phosphoribosylformimino-5-aminoimidazole carboxamide ribotide isomerase: hisA (LCQ47_09590).
(5) N-(5'-Phospho-D-1'-ribulosylformimino)-5-amino-1-(5''-phospho-D-ribosyl)-4-imidazolecarboxamide <=> D-erythro-1-(Imidazol-4-yl)glycerol 3-phosphate. N-(5'-Phospho-D-1'-ribulosylformimino)-5-amino-1-(5''-phospho-D-ribosyl)-4-imidazolecarboxamide + L-Glutamine <=> D-erythro-1-(Imidazol-4-yl)glycerol 3-phosphate + 1-(5'-Phosphoribosyl)-5-amino-4-imidazolecarboxamide + L-Glutamate (R04558, EC 4.3.2.10). Catalysed by imidazole glycerol-phosphate synthase subunit HisF: hisF (LCQ47_09595); imidazole glycerol-phosphate synthase subunit HisH: hisH (LCQ47_09585).
(6) D-erythro-1-(Imidazol-4-yl)glycerol 3-phosphate <=> 3-(Imidazol-4-yl)-2-oxopropyl phosphate. D-erythro-1-(Imidazol-4-yl)glycerol 3-phosphate <=> 3-(Imidazol-4-yl)-2-oxopropyl phosphate + H2O (R03457, EC 4.2.1.19). Catalysed by imidazoleglycerol-phosphate dehydratase: hisB (LCQ47_09580).
(7) 3-(Imidazol-4-yl)-2-oxopropyl phosphate <=> L-Histidinol phosphate. L-Histidinol phosphate + 2-Oxoglutarate <=> 3-(Imidazol-4-yl)-2-oxopropyl phosphate + L-Glutamate (R03243, EC 2.6.1.9). Catalysed by histidinol-phosphate aminotransferase: hisC (LCQ47_09575).
(8) L-Histidinol phosphate <=> L-Histidinol. Reaction R03013. No gene is listed for this step.
(9) L-Histidinol <=> L-Histidinal. L-Histidinol + NAD+ <=> L-Histidinal + NADH + H+ (R03012, EC 1.1.1.23). Catalysed by histidinol dehydrogenase: hisD (LCQ47_09570).
(10) L-Histidinal <=> L-Histidine. L-Histidinal + H2O + NAD+ <=> L-Histidine + NADH + H+ (R01163, EC 1.1.1.23). Catalysed by histidinol dehydrogenase: hisD.

[Valine/isoleucine biosynthesis, pyruvate => valine / 2-oxobutanoate => isoleucine (module M00019, partly present)]
(1) Pyruvate <=> (S)-2-Acetolactate. (S)-2-Acetolactate + CO2 <=> 2 Pyruvate (R00226, EC 2.2.1.6). Catalysed by acetolactate synthase I/II/III large subunit: LCQ47_03580, ilvB (LCQ47_09040); acetolactate synthase I/III small subunit: ilvN (LCQ47_09045).
(2) (S)-2-Acetolactate <=> 3-Hydroxy-3-methyl-2-oxobutanoic acid (R05071, EC 1.1.1.86). Catalysed by ketol-acid reductoisomerase: ilvC (LCQ47_09035).
(3) 3-Hydroxy-3-methyl-2-oxobutanoic acid <=> (R)-2,3-Dihydroxy-3-methylbutanoate. (R)-2,3-Dihydroxy-3-methylbutanoate + NADP+ <=> 3-Hydroxy-3-methyl-2-oxobutanoic acid + NADPH + H+ (R04440, EC 1.1.1.86). Catalysed by ketol-acid reductoisomerase: ilvC.
  Alternative to steps 2-3: (S)-2-Acetolactate => (R)-2,3-Dihydroxy-3-methylbutanoate. (R)-2,3-Dihydroxy-3-methylbutanoate + NADP+ <=> (S)-2-Acetolactate + NADPH + H+ (R04439, EC 1.1.1.86). Catalysed by ketol-acid reductoisomerase: ilvC.
(4) (R)-2,3-Dihydroxy-3-methylbutanoate <=> 3-Methyl-2-oxobutanoic acid. (R)-2,3-Dihydroxy-3-methylbutanoate <=> 3-Methyl-2-oxobutanoic acid + H2O (R04441, EC 4.2.1.9). Catalysed by dihydroxy-acid dehydratase: ilvD (LCQ47_09050).
(5) 3-Methyl-2-oxobutanoic acid <=> L-Valine. Reaction R01214. No gene is listed for this step.
(6) New starting compound: 2-Oxobutanoate <=> (S)-2-Aceto-2-hydroxybutanoate. Pyruvate + 2-Oxobutanoate <=> (S)-2-Aceto-2-hydroxybutanoate + CO2 (R08648, EC 2.2.1.6). Catalysed by acetolactate synthase I/II/III large subunit: LCQ47_03580, ilvB; acetolactate synthase I/III small subunit: ilvN.
(7) (S)-2-Aceto-2-hydroxybutanoate <=> (R)-3-Hydroxy-3-methyl-2-oxopentanoate (R05069, EC 1.1.1.86). Catalysed by ketol-acid reductoisomerase: ilvC.
(8) (R)-3-Hydroxy-3-methyl-2-oxopentanoate <=> (R)-2,3-Dihydroxy-3-methylpentanoate. (R)-2,3-Dihydroxy-3-methylpentanoate + NADP+ <=> (R)-3-Hydroxy-3-methyl-2-oxopentanoate + NADPH + H+ (R05068, EC 1.1.1.86). Catalysed by ketol-acid reductoisomerase: ilvC.
(9) (R)-2,3-Dihydroxy-3-methylpentanoate <=> (S)-3-Methyl-2-oxopentanoic acid. (R)-2,3-Dihydroxy-3-methylpentanoate <=> (S)-3-Methyl-2-oxopentanoic acid + H2O (R05070, EC 4.2.1.9). Catalysed by dihydroxy-acid dehydratase: ilvD.
(10) (S)-3-Methyl-2-oxopentanoic acid <=> L-Isoleucine. Reaction R02199. No gene is listed for this step.

[Riboflavin biosynthesis, plants and bacteria, GTP => riboflavin/FMN/FAD (module M00125, partly present)]
(1) GTP <=> 2,5-Diamino-6-(5-phospho-D-ribosylamino)pyrimidin-4(3H)-one. GTP + 4 H2O <=> Formate + 2,5-Diamino-6-(5-phospho-D-ribosylamino)pyrimidin-4(3H)-one + 2 Orthophosphate (R00425, EC 3.5.4.25). Catalysed by 3,4-dihydroxy 2-butanone 4-phosphate synthase / GTP cyclohydrolase II: LCQ47_05355.
(2) 2,5-Diamino-6-(5-phospho-D-ribosylamino)pyrimidin-4(3H)-one <=> 5-Amino-6-(5'-phosphoribosylamino)uracil. 2,5-Diamino-6-(5-phospho-D-ribosylamino)pyrimidin-4(3H)-one + H2O <=> 5-Amino-6-(5'-phosphoribosylamino)uracil + Ammonia (R03459, EC 3.5.4.26). Catalysed by diaminohydroxyphosphoribosylaminopyrimidine deaminase / 5-amino-6-(5-phosphoribosylamino)uracil reductase: ribD (LCQ47_02555).
(3) 5-Amino-6-(5'-phosphoribosylamino)uracil <=> 5-Amino-6-(5'-phospho-D-ribitylamino)uracil. 5-Amino-6-(5'-phospho-D-ribitylamino)uracil + NADP+ <=> 5-Amino-6-(5'-phosphoribosylamino)uracil + NADPH + H+ (R03458, EC 1.1.1.193). Catalysed by diaminohydroxyphosphoribosylaminopyrimidine deaminase / 5-amino-6-(5-phosphoribosylamino)uracil reductase: ribD.
(4) 5-Amino-6-(5'-phospho-D-ribitylamino)uracil <=> 5-Amino-6-(1-D-ribitylamino)uracil. Reaction R07280. No gene is listed for this step.
(5) New starting compound: D-Ribulose 5-phosphate <=> L-3,4-Dihydroxybutan-2-one 4-phosphate. D-Ribulose 5-phosphate <=> L-3,4-Dihydroxybutan-2-one 4-phosphate + Formate (R07281, EC 4.1.99.12). Catalysed by 3,4-dihydroxy 2-butanone 4-phosphate synthase / GTP cyclohydrolase II: LCQ47_05355.
(6) 5-Amino-6-(1-D-ribitylamino)uracil + L-3,4-Dihydroxybutan-2-one 4-phosphate <=> 6,7-Dimethyl-8-(D-ribityl)lumazine. 5-Amino-6-(1-D-ribitylamino)uracil + L-3,4-Dihydroxybutan-2-one 4-phosphate <=> 6,7-Dimethyl-8-(D-ribityl)lumazine + 2 H2O + Orthophosphate (R04457, EC 2.5.1.78). Catalysed by 6,7-dimethyl-8-ribityllumazine synthase: ribE (LCQ47_02545).
(7) 6,7-Dimethyl-8-(D-ribityl)lumazine <=> Riboflavin. 2 6,7-Dimethyl-8-(D-ribityl)lumazine <=> Riboflavin + 5-Amino-6-(1-D-ribitylamino)uracil (R00066, EC 2.5.1.9). Catalysed by riboflavin synthase: LCQ47_02550.
(8) Riboflavin <=> FMN. ATP + Riboflavin <=> ADP + FMN (R00549, EC 2.7.1.26). Catalysed by riboflavin kinase / FMN adenylyltransferase: LCQ47_00125.
(9) FMN <=> FAD. ATP + FMN <=> Diphosphate + FAD (R00161, EC 2.7.7.2). Catalysed by riboflavin kinase / FMN adenylyltransferase: LCQ47_00125.

[Siroheme biosynthesis, glutamyl-tRNA => siroheme (module M00846, partly present)]
(1) L-Glutamyl-tRNA(Glu) <=> (S)-4-Amino-5-oxopentanoate. L-Glutamyl-tRNA(Glu) + NADPH + H+ <=> (S)-4-Amino-5-oxopentanoate + tRNA(Glu) + NADP+ (R04109, EC 1.2.1.70). Catalysed by glutamyl-tRNA reductase: hemA (LCQ47_01990).
(2) (S)-4-Amino-5-oxopentanoate <=> 5-Aminolevulinate. 5-Aminolevulinate <=> (S)-4-Amino-5-oxopentanoate (R02272, EC 5.4.3.8). Catalysed by glutamate-1-semialdehyde 2,1-aminomutase: hemL (LCQ47_01995).
(3) 5-Aminolevulinate <=> Porphobilinogen. 2 5-Aminolevulinate <=> Porphobilinogen + 2 H2O (R00036, EC 4.2.1.24). Catalysed by porphobilinogen synthase: hemB (LCQ47_01985).
(4) Porphobilinogen <=> Hydroxymethylbilane. 4 Porphobilinogen + H2O <=> Hydroxymethylbilane + 4 Ammonia (R00084, EC 2.5.1.61). Catalysed by hydroxymethylbilane synthase: hemC (LCQ47_01975).
(5) Hydroxymethylbilane <=> Uroporphyrinogen III. Hydroxymethylbilane <=> Uroporphyrinogen III + H2O (R03165, EC 4.2.1.75). Catalysed by uroporphyrinogen III methyltransferase / synthase: cobA (LCQ47_01980).
(6) Uroporphyrinogen III <=> Precorrin 2. 2 S-Adenosyl-L-methionine + Uroporphyrinogen III <=> 2 S-Adenosyl-L-homocysteine + Precorrin 2 (R03194, EC 2.1.1.107). Catalysed by uroporphyrinogen III methyltransferase / synthase: cobA.
(7) Precorrin 2 <=> Sirohydrochlorin. Precorrin 2 + NAD+ <=> Sirohydrochlorin + NADH + H+ (R03947, EC 1.3.1.76). Catalysed by precorrin-2 dehydrogenase: LCQ47_01970.
(8) Sirohydrochlorin <=> Siroheme. Reaction R02864. No gene is listed for this step.

[Shikimate pathway, phosphoenolpyruvate + erythrose-4P => chorismate (module M00022, partly present)]
(1) Phosphoenolpyruvate + D-Erythrose 4-phosphate <=> 2-Dehydro-3-deoxy-D-arabino-heptonate 7-phosphate. Phosphoenolpyruvate + D-Erythrose 4-phosphate + H2O <=> 2-Dehydro-3-deoxy-D-arabino-heptonate 7-phosphate + Orthophosphate (R01826, EC 2.5.1.54). Catalysed by 3-deoxy-7-phosphoheptulonate synthase: LCQ47_04810; 3-deoxy-7-phosphoheptulonate synthase: aroF (LCQ47_09220).
(2) 2-Dehydro-3-deoxy-D-arabino-heptonate 7-phosphate <=> 3-Dehydroquinate. 2-Dehydro-3-deoxy-D-arabino-heptonate 7-phosphate <=> 3-Dehydroquinate + Orthophosphate (R03083, EC 4.2.3.4). Catalysed by 3-dehydroquinate synthase: aroB (LCQ47_09230).
(3) 3-Dehydroquinate <=> 3-Dehydroshikimate. 3-Dehydroquinate <=> 3-Dehydroshikimate + H2O (R03084, EC 4.2.1.10). Catalysed by 3-dehydroquinate dehydratase I: LCQ47_01685, aroD (LCQ47_09295).
(4) 3-Dehydroshikimate <=> Shikimate. Reaction R02413. No gene is listed for this step.
(5) Shikimate <=> Shikimate 3-phosphate. ATP + Shikimate <=> ADP + Shikimate 3-phosphate (R02412, EC 2.7.1.71). Catalysed by shikimate kinase: LCQ47_02015, LCQ47_09255.
(6) Shikimate 3-phosphate <=> 5-O-(1-Carboxyvinyl)-3-phosphoshikimate. Phosphoenolpyruvate + Shikimate 3-phosphate <=> Orthophosphate + 5-O-(1-Carboxyvinyl)-3-phosphoshikimate (R03460, EC 2.5.1.19). Catalysed by 3-phosphoshikimate 1-carboxyvinyltransferase: aroA (LCQ47_09235).
(7) 5-O-(1-Carboxyvinyl)-3-phosphoshikimate <=> Chorismate. 5-O-(1-Carboxyvinyl)-3-phosphoshikimate <=> Chorismate + Orthophosphate (R01714, EC 4.2.3.5). Catalysed by chorismate synthase: aroC (LCQ47_09240).

[C5 isoprenoid biosynthesis, non-mevalonate pathway (module M00096, partly present)]
(1) D-Glyceraldehyde 3-phosphate + Pyruvate <=> 1-Deoxy-D-xylulose 5-phosphate. Reaction R05636. No gene is listed for this step.
(2) 1-Deoxy-D-xylulose 5-phosphate <=> 2-C-Methyl-D-erythritol 4-phosphate. 2-C-Methyl-D-erythritol 4-phosphate + NADP+ <=> 1-Deoxy-D-xylulose 5-phosphate + NADPH + H+ (R05688, EC 1.1.1.267). Catalysed by 1-deoxy-D-xylulose-5-phosphate reductoisomerase: LCQ47_02750.
(3) 2-C-Methyl-D-erythritol 4-phosphate <=> 4-(Cytidine 5'-diphospho)-2-C-methyl-D-erythritol. 2-C-Methyl-D-erythritol 4-phosphate + CTP <=> 4-(Cytidine 5'-diphospho)-2-C-methyl-D-erythritol + Diphosphate (R05633, EC 2.7.7.60). Catalysed by 2-C-methyl-D-erythritol 4-phosphate cytidylyltransferase / 2-C-methyl-D-erythritol 2,4-cyclodiphosphate synthase: ispD (LCQ47_12125).
(4) 4-(Cytidine 5'-diphospho)-2-C-methyl-D-erythritol <=> 2-Phospho-4-(cytidine 5'-diphospho)-2-C-methyl-D-erythritol. 4-(Cytidine 5'-diphospho)-2-C-methyl-D-erythritol + ATP <=> 2-Phospho-4-(cytidine 5'-diphospho)-2-C-methyl-D-erythritol + ADP (R05634, EC 2.7.1.148). Catalysed by 4-diphosphocytidyl-2-C-methyl-D-erythritol kinase: ispE (LCQ47_05060).
(5) 2-Phospho-4-(cytidine 5'-diphospho)-2-C-methyl-D-erythritol <=> 2-C-Methyl-D-erythritol 2,4-cyclodiphosphate. 2-Phospho-4-(cytidine 5'-diphospho)-2-C-methyl-D-erythritol <=> 2-C-Methyl-D-erythritol 2,4-cyclodiphosphate + CMP (R05637, EC 4.6.1.12). Catalysed by 2-C-methyl-D-erythritol 4-phosphate cytidylyltransferase / 2-C-methyl-D-erythritol 2,4-cyclodiphosphate synthase: ispD.
(6) 2-C-Methyl-D-erythritol 2,4-cyclodiphosphate <=> 1-Hydroxy-2-methyl-2-butenyl 4-diphosphate. 2-C-Methyl-D-erythritol 2,4-cyclodiphosphate + 2 Reduced ferredoxin <=> 1-Hydroxy-2-methyl-2-butenyl 4-diphosphate + H2O + 2 Oxidized ferredoxin (R08689, EC 1.17.7.1). Catalysed by (E)-4-hydroxy-3-methylbut-2-enyl-diphosphate synthase: ispG (LCQ47_02740). Alternatively: 1-Hydroxy-2-methyl-2-butenyl 4-diphosphate + H2O + Oxidized flavodoxin <=> 2-C-Methyl-D-erythritol 2,4-cyclodiphosphate + Reduced flavodoxin (R10859, EC 1.17.7.3). Catalysed by (E)-4-hydroxy-3-methylbut-2-enyl-diphosphate synthase: ispG.
(7) 1-Hydroxy-2-methyl-2-butenyl 4-diphosphate <=> Isopentenyl diphosphate. Reaction R05884. No gene is listed for this step.
(8) Isopentenyl diphosphate <=> Dimethylallyl diphosphate. Reaction R01123. No gene is listed for this step.

[Ornithine-ammonia cycle (module M00978, partly present)]
(1) Ammonia <=> L-Glutamine. ATP + L-Glutamate + Ammonia <=> ADP + Orthophosphate + L-Glutamine (R00253, EC 6.3.1.2). Catalysed by glutamine synthetase: LCQ47_02125.
(2) L-Glutamine <=> Carbamoyl phosphate. 2 ATP + L-Glutamine + HCO3- + H2O <=> 2 ADP + Orthophosphate + L-Glutamate + Carbamoyl phosphate (R00575, EC 6.3.5.5). Catalysed by carbamoyl-phosphate synthase large subunit: carB (LCQ47_05795); carbamoyl-phosphate synthase small subunit: LCQ47_05800.
(3) Carbamoyl phosphate <=> L-Citrulline. Carbamoyl phosphate + L-Ornithine <=> Orthophosphate + L-Citrulline (R01398, EC 2.1.3.3). Catalysed by ornithine carbamoyltransferase: LCQ47_00160.
(4) L-Citrulline <=> N-(L-Arginino)succinate. ATP + L-Citrulline + L-Aspartate <=> AMP + Diphosphate + N-(L-Arginino)succinate (R01954, EC 6.3.4.5). Catalysed by argininosuccinate synthase: LCQ47_05030.
(5) N-(L-Arginino)succinate <=> L-Arginine. N-(L-Arginino)succinate <=> Fumarate + L-Arginine (R01086, EC 4.3.2.1). Catalysed by argininosuccinate lyase: argH (LCQ47_05025).
(6) L-Arginine <=> CO2 + Ammonia. Reaction R13308. No gene is listed for this step.

[Phenylalanine biosynthesis, chorismate => phenylpyruvate => phenylalanine (module M00024, partly present)]
(1) Chorismate <=> Prephenate (R01715, EC 5.4.99.5). Catalysed by chorismate mutase: LCQ47_00315; chorismate mutase: LCQ47_10160; chorismate mutase / prephenate dehydratase: pheA (LCQ47_09245).
(2) Prephenate <=> Phenylpyruvate. Prephenate <=> Phenylpyruvate + H2O + CO2 (R01373, EC 4.2.1.51). Catalysed by chorismate mutase / prephenate dehydratase: pheA.
(3) Phenylpyruvate <=> L-Phenylalanine. L-Phenylalanine + 2-Oxoglutarate <=> Phenylpyruvate + L-Glutamate (R00694, EC 2.6.1.1, 2.6.1.9). Catalysed by histidinol-phosphate aminotransferase: hisC; aspartate aminotransferase: LCQ47_04335, LCQ47_07375.

[C10-C20 isoprenoid biosynthesis, bacteria (module M00364, partly present)]
(1) Dimethylallyl diphosphate + Isopentenyl diphosphate <=> Geranyl diphosphate. Dimethylallyl diphosphate + Isopentenyl diphosphate <=> Diphosphate + Geranyl diphosphate (R01658, EC 2.5.1.1). Catalysed by geranylgeranyl diphosphate synthase, type II: LCQ47_04645.
(2) Geranyl diphosphate + Isopentenyl diphosphate <=> trans,trans-Farnesyl diphosphate. Geranyl diphosphate + Isopentenyl diphosphate <=> Diphosphate + trans,trans-Farnesyl diphosphate (R02003, EC 2.5.1.10). Catalysed by geranylgeranyl diphosphate synthase, type II: LCQ47_04645.
(3) trans,trans-Farnesyl diphosphate + Isopentenyl diphosphate <=> Geranylgeranyl diphosphate. trans,trans-Farnesyl diphosphate + Isopentenyl diphosphate <=> Diphosphate + Geranylgeranyl diphosphate (R02061, EC 2.5.1.29). Catalysed by geranylgeranyl diphosphate synthase, type II: LCQ47_04645.

[Trehalose biosynthesis, D-glucose-1P => trehalose (module M00565, partly present)]
(1) D-Glucose 1-phosphate <=> ADP-glucose. ATP + D-Glucose 1-phosphate <=> Diphosphate + ADP-glucose (R00948, EC 2.7.7.27). Catalysed by glucose-1-phosphate adenylyltransferase: glgD (LCQ47_02200), LCQ47_02205.
(2) ADP-glucose <=> Amylose. ADP-glucose + Amylose <=> ADP + Amylose (R02421, EC 2.4.1.21). Catalysed by starch synthase: glgA (LCQ47_02185).
(3) Amylose <=> Starch (R02110, EC 2.4.1.18). Catalysed by 1,4-alpha-glucan branching enzyme: glgB (LCQ47_02190).
(4) Starch <=> Maltodextrin. Reaction R11261. No gene is listed for this step.
(5) Maltodextrin <=> 1-alpha-D-[(1->4)-alpha-D-Glucosyl](n-1)-alpha-D-glucopyranoside. Reaction R01824. No gene is listed for this step.
(6) 1-alpha-D-[(1->4)-alpha-D-Glucosyl](n-1)-alpha-D-glucopyranoside <=> alpha,alpha-Trehalose. Reaction R11256. No gene is listed for this step.

[Further reactions]
  Acetyl-CoA <=> Acetoacetyl-CoA. 2 Acetyl-CoA <=> CoA + Acetoacetyl-CoA (R00238, EC 2.3.1.9). Catalysed by acetyl-CoA C-acetyltransferase: LCQ47_04540, LCQ47_04545.
  L-Glutamate <=> L-Glutamyl-tRNA(Glu). tRNA(Glu) + L-Glutamate + ATP <=> L-Glutamyl-tRNA(Glu) + Diphosphate + AMP (R05578, EC 6.1.1.17). Catalysed by glutamyl-tRNA synthetase: gluQRS (LCQ47_03450).
  2-Phosphoglycolate <=> Glycolate. 2-Phosphoglycolate + H2O <=> Glycolate + Orthophosphate (R01334, EC 3.1.3.18). Catalysed by phosphoglycolate phosphatase: LCQ47_03460, LCQ47_06280, LCQ47_09780.
  Glycolate + Oxygen <=> Glyoxylate + Hydrogen peroxide (R00475, EC 1.1.3.15). Catalysed by glycolate dehydrogenase FAD-linked subunit: LCQ47_05045, LCQ47_06325, LCQ47_06915.
  Glyoxylate + L-Glutamate <=> 2-Oxoglutarate + Glycine. Glycine + 2-Oxoglutarate <=> Glyoxylate + L-Glutamate (R00372, EC 2.6.1.-). Catalysed by 2-aminoadipate transaminase: LCQ47_00130, LCQ47_00135.
  3,4-Dihydroxy-L-phenylalanine <=> 4,5-seco-Dopa. 3,4-Dihydroxy-L-phenylalanine + Oxygen <=> 4,5-seco-Dopa (R08836, EC 1.13.11.-). Catalysed by 4,5-DOPA dioxygenase extradiol: ygiD (LCQ47_09020).
  Anthraniloyl-CoA <=> 2-Methylquinolin-4-ol. Anthraniloyl-CoA + 2 Malonyl-CoA <=> 2-Methylquinolin-4-ol + 3 CO2 + 3 CoA (R12049, EC 2.3.1.-). Catalysed by acyl carrier protein: LCQ47_04890.
  Indoleglycerol phosphate <=> Indole. Indoleglycerol phosphate <=> Indole + D-Glyceraldehyde 3-phosphate (R02340, EC 4.2.1.20). Catalysed by tryptophan synthase alpha chain: trpA; tryptophan synthase beta chain: trpB.
